AGORA2 Campylobacter jejuni subsp jejuni LMG 23269: Drug metabolism
Organism: Campylobacter jejuni subsp jejuni LMG 23269
5 reactions and 2 genes.

1. Chloramphenicol Microbiota nitroreduction
   Chloramphenicol + H+ + NADPH <-> H2O + NADP+ + Nitrosochloramphenicol  (cytosol)
   Genes: 889244.3.506.peg or 889244.3.507.peg

2. Cytochrome Cbb3 oxidase (Ubiquinol), periplasmatic
   4 H+ [cytosol] + 0.5 O2 [cytosol] + Ubiquinol-8 [cytosol] -> H2O [cytosol] + 4 H+ [periplasm] + Ubiquinone-8 [cytosol]

3. Clonazepam Microbiota nitroreduction
   Clonazepam + 3 H+ + 3 NADPH <-> 7-Aminoclonazepam + 2 H2O + 3 NADP+  (cytosol)
   Genes: 889244.3.506.peg or 889244.3.507.peg

4. H+/K+ Gastric/Non-Gastric P-ATPase And ABC ATPase, periplasmatic, EC 3.6.3.10, 3.6.3.12
   ATP [cytosol] + H2O [cytosol] + potassium [periplasm] -> ADP [cytosol] + H+ [periplasm] + potassium [cytosol] + phosphate [cytosol]

5. Nitrazepam Microbiota nitroreduction
   3 H+ + 3 NADPH + Nitrazepam, Benzalin, Neozepam <-> 7-Amino Nitrozepam + 2 H2O + 3 NADP+  (cytosol)
   Genes: 889244.3.506.peg or 889244.3.507.peg